Carbon metabolism - Oecophyllibacter saccharovorans
KEGG pathway neh01200
Organism: Oecophyllibacter saccharovorans (Prokaryotes > Bacteria > Alphaproteobacteria > Oecophyllibacter)
Genes are placed on KEGG's reference pathway by orthology. The organism may not use every step.
Only part of this genome's gene assignments is listed here.
Class: Pathway map

Carbon metabolism is the most basic aspect of life. This map presents an overall view of central carbon metabolism, where the number of carbons is shown for each compound denoted by a circle, excluding a cofactor (CoA, CoM, THF, or THMPT) that is replaced by an asterisk. The map contains carbon utilization pathways of glycolysis (map00010), pentose phosphate pathway (map00030), and citrate cycle (map00020), and six known carbon fixation pathways (map00710 and map00720) as well as some pathways of methane metabolism (map00680). The six carbon fixation pathways are: (1) reductive pentose phosphate cycle (Calvin cycle) in plants and cyanobacteria that perform oxygenic photosynthesis, (2) reductive citrate cycle in photosynthetic green sulfur bacteria and some chemolithoautotrophs, (3) 3-hydroxypropionate bi-cycle in photosynthetic green nonsulfur bacteria, two variants of 4-hydroxybutyrate pathways in Crenarchaeota called (4) hydroxypropionate-hydroxybutyrate cycle and (5) dicarboxylate-hydroxybutyrate cycle, and (6) reductive acetyl-CoA pathway in methanogenic bacteria.

## Pentose phosphate pathway (Pentose phosphate cycle) (module M00004, complete in this genome)
(1) beta-D-Glucose 6-phosphate => D-Glucono-1,5-lactone 6-phosphate. beta-D-Glucose 6-phosphate + NADP+ <=> D-Glucono-1,5-lactone 6-phosphate + NADPH + H+ (R02736, EC 1.1.1.363, 1.1.1.49). Catalysed by glucose-6-phosphate 1-dehydrogenase: zwf (E3E11_00925). Alternatively: beta-D-Glucose 6-phosphate + NAD+ <=> D-Glucono-1,5-lactone 6-phosphate + NADH + H+ (R10907, EC 1.1.1.363). Catalysed by glucose-6-phosphate 1-dehydrogenase: zwf.
(2) D-Glucono-1,5-lactone 6-phosphate => 6-Phospho-D-gluconate. D-Glucono-1,5-lactone 6-phosphate + H2O <=> 6-Phospho-D-gluconate (R02035, EC 3.1.1.31). Catalysed by 6-phosphogluconolactonase: pgl (E3E11_06440); 6-phosphogluconolactonase: E3E11_00565.
(3) 6-Phospho-D-gluconate => D-Ribulose 5-phosphate. 6-Phospho-D-gluconate + NADP+ <=> D-Ribulose 5-phosphate + CO2 + NADPH + H+ (R01528, EC 1.1.1.44). Catalysed by 6-phosphogluconate dehydrogenase: gnd (E3E11_06430). Alternatively: 6-Phospho-D-gluconate + NAD+ <=> D-Ribulose 5-phosphate + CO2 + NADH + H+ (R10221, EC 1.1.1.343). Catalysed by 6-phosphogluconate dehydrogenase: gnd.
(4) D-Ribulose 5-phosphate <=> D-Xylulose 5-phosphate (R01529, EC 5.1.3.1). Catalysed by ribulose-phosphate 3-epimerase: rpe (E3E11_04535).
(5) From the product of step 3: D-Ribulose 5-phosphate <=> D-Ribose 5-phosphate. D-Ribose 5-phosphate <=> D-Ribulose 5-phosphate (R01056, EC 5.3.1.6). Catalysed by ribose 5-phosphate isomerase A: rpiA (E3E11_06445).
(6) D-Ribose 5-phosphate + D-Xylulose 5-phosphate <=> Sedoheptulose 7-phosphate + D-Glyceraldehyde 3-phosphate. Sedoheptulose 7-phosphate + D-Glyceraldehyde 3-phosphate <=> D-Ribose 5-phosphate + D-Xylulose 5-phosphate (R01641, EC 2.2.1.1). Catalysed by transketolase: tkt (E3E11_06415).
(7) Sedoheptulose 7-phosphate + D-Glyceraldehyde 3-phosphate <=> D-Erythrose 4-phosphate + D-Fructose 6-phosphate (R08575, EC 2.2.1.2). Catalysed by transaldolase / glucose-6-phosphate isomerase: E3E11_06420.
(8) D-Erythrose 4-phosphate + D-Xylulose 5-phosphate <=> D-Fructose 6-phosphate + D-Glyceraldehyde 3-phosphate. D-Fructose 6-phosphate + D-Glyceraldehyde 3-phosphate <=> D-Erythrose 4-phosphate + D-Xylulose 5-phosphate (R01067, EC 2.2.1.1). Catalysed by transketolase: tkt.
(9) D-Fructose 6-phosphate <=> alpha-D-Glucose 6-phosphate. alpha-D-Glucose 6-phosphate <=> D-Fructose 6-phosphate (R13199, EC 5.3.1.9). Catalysed by glucose-6-phosphate isomerase: E3E11_06425; transaldolase / glucose-6-phosphate isomerase: E3E11_06420.
(10) alpha-D-Glucose 6-phosphate <=> beta-D-Glucose 6-phosphate (R02739, EC 5.3.1.9). Catalysed by glucose-6-phosphate isomerase: E3E11_06425; transaldolase / glucose-6-phosphate isomerase: E3E11_06420.

## Glycolysis, core module involving three-carbon compounds (module M00002, complete in this genome)
(1) Glycerone phosphate <=> D-Glyceraldehyde 3-phosphate. D-Glyceraldehyde 3-phosphate <=> Glycerone phosphate (R01015, EC 5.3.1.1). Catalysed by triosephosphate isomerase (TIM): tpiA (E3E11_07865).
(2) D-Glyceraldehyde 3-phosphate <=> 3-Phospho-D-glyceroyl phosphate. D-Glyceraldehyde 3-phosphate + Orthophosphate + NAD+ <=> 3-Phospho-D-glyceroyl phosphate + NADH + H+ (R01061, EC 1.2.1.12). Catalysed by glyceraldehyde 3-phosphate dehydrogenase (phosphorylating): gap (E3E11_05710).
(3) 3-Phospho-D-glyceroyl phosphate <=> 3-Phospho-D-glycerate. ATP + 3-Phospho-D-glycerate <=> ADP + 3-Phospho-D-glyceroyl phosphate (R01512, EC 2.7.2.3). Catalysed by phosphoglycerate kinase: E3E11_05715.
(4) 3-Phospho-D-glycerate <=> 2-Phospho-D-glycerate. 2-Phospho-D-glycerate <=> 3-Phospho-D-glycerate (R01518, EC 5.4.2.12). Catalysed by 2,3-bisphosphoglycerate-independent phosphoglycerate mutase: E3E11_01600.
(5) 2-Phospho-D-glycerate <=> Phosphoenolpyruvate. 2-Phospho-D-glycerate <=> Phosphoenolpyruvate + H2O (R00658, EC 4.2.1.11). Catalysed by enolase 1/2/3: E3E11_07840.
(6) Phosphoenolpyruvate => Pyruvate. ATP + Pyruvate <=> ADP + Phosphoenolpyruvate (R00200, EC 2.7.1.40). Catalysed by pyruvate kinase: pyk (E3E11_07625).

## Entner-Doudoroff pathway, glucose-6P => glyceraldehyde-3P + pyruvate (module M00008, complete in this genome)
(1) beta-D-Glucose 6-phosphate => D-Glucono-1,5-lactone 6-phosphate. Reaction R02736 (zwf), as in step 1 of module M00004.
(2) D-Glucono-1,5-lactone 6-phosphate => 6-Phospho-D-gluconate. Reaction R02035 (pgl, E3E11_00565), as in step 2 of module M00004.
(3) 6-Phospho-D-gluconate => 2-Dehydro-3-deoxy-6-phospho-D-gluconate. 6-Phospho-D-gluconate <=> 2-Dehydro-3-deoxy-6-phospho-D-gluconate + H2O (R02036, EC 4.2.1.12). Catalysed by phosphogluconate dehydratase: E3E11_02010.
(4) 2-Dehydro-3-deoxy-6-phospho-D-gluconate <=> D-Glyceraldehyde 3-phosphate + Pyruvate (R05605, EC 4.1.2.14). Catalysed by 2-dehydro-3-deoxyphosphogluconate aldolase / (4S)-4-hydroxy-2-oxoglutarate aldolase: eda (E3E11_02005).

## Glycine cleavage system (module M00621, complete in this genome)
(1) Glycine + Lipoylprotein <=> [Protein]-S8-aminomethyldihydrolipoyllysine + CO2 (R03425, EC 1.4.4.2). Catalysed by glycine cleavage system P protein (glycine dehydrogenase): gcvP (E3E11_04130).
(2) [Protein]-S8-aminomethyldihydrolipoyllysine + Tetrahydrofolate <=> Dihydrolipoylprotein + 5,10-Methylenetetrahydrofolate + Ammonia (R04125, EC 2.1.2.10). Catalysed by glycine cleavage system T protein (aminomethyltransferase): gcvT (E3E11_04120).
(3) Dihydrolipoylprotein => Lipoylprotein. Dihydrolipoylprotein + NAD+ <=> Lipoylprotein + NADH + H+ (R03815, EC 1.8.1.4). Catalysed by dihydrolipoyl dehydrogenase: lpdA (E3E11_07910).
(4) From the substrate of step 2: Glycine + Tetrahydrofolate => Ammonia + 5,10-Methylenetetrahydrofolate. Glycine + Tetrahydrofolate + NAD+ <=> 5,10-Methylenetetrahydrofolate + Ammonia + CO2 + NADH + H+ (R01221, EC 1.4.1.27). Catalysed by glycine cleavage system P protein (glycine dehydrogenase): gcvP; dihydrolipoyl dehydrogenase: lpdA; glycine cleavage system T protein (aminomethyltransferase): gcvT; glycine cleavage system H protein: gcvH (E3E11_04125).

## Serine biosynthesis, glycerate-3P => serine (module M00020, complete in this genome)
(1) 3-Phospho-D-glycerate => 3-Phosphonooxypyruvate. 3-Phospho-D-glycerate + NAD+ <=> 3-Phosphonooxypyruvate + NADH + H+ (R01513, EC 1.1.1.95). Catalysed by D-3-phosphoglycerate dehydrogenase / 2-oxoglutarate reductase: serA (E3E11_07710).
(2) 3-Phosphonooxypyruvate => O-Phospho-L-serine. O-Phospho-L-serine + 2-Oxoglutarate <=> 3-Phosphonooxypyruvate + L-Glutamate (R04173, EC 2.6.1.52). Catalysed by phosphoserine aminotransferase: E3E11_05065.
(3) O-Phospho-L-serine => L-Serine. O-Phospho-L-serine + H2O <=> L-Serine + Orthophosphate (R00582, EC 3.1.3.3). Catalysed by phosphoserine phosphatase: serB (E3E11_04095).

## Cysteine biosynthesis, serine => cysteine (module M00021, complete in this genome)
(1) L-Serine => O-Acetyl-L-serine. L-Serine + Acetyl-CoA <=> O-Acetyl-L-serine + CoA (R00586, EC 2.3.1.30). Catalysed by serine O-acetyltransferase: cysE (E3E11_02055).
(2) O-Acetyl-L-serine + Hydrogen sulfide => L-Cysteine. O-Acetyl-L-serine + Hydrogen sulfide <=> L-Cysteine + Acetate (R00897, EC 2.5.1.47). Catalysed by cysteine synthase: cysK (E3E11_04690).

## Reductive pentose phosphate cycle (Calvin cycle) (module M00165, partly present)
(1) CO2 + D-Ribulose 1,5-bisphosphate => 3-Phospho-D-glycerate. Reaction R00024.
(2) 3-Phospho-D-glycerate <=> 3-Phospho-D-glyceroyl phosphate. Reaction R01512 (E3E11_05715), as in step 3 of module M00002.
(3) 3-Phospho-D-glyceroyl phosphate <=> D-Glyceraldehyde 3-phosphate. Reaction R01061 (gap), as in step 2 of module M00002.
(4) D-Glyceraldehyde 3-phosphate <=> Glycerone phosphate. Reaction R01015 (tpiA), as in step 1 of module M00002.
(5) D-Glyceraldehyde 3-phosphate + Glycerone phosphate <=> D-Fructose 1,6-bisphosphate. D-Fructose 1,6-bisphosphate <=> Glycerone phosphate + D-Glyceraldehyde 3-phosphate (R01068, EC 4.1.2.13). Catalysed by fructose-bisphosphate aldolase, class II: fbaA (E3E11_04865).
(6) D-Fructose 1,6-bisphosphate => D-Fructose 6-phosphate. D-Fructose 1,6-bisphosphate + H2O <=> D-Fructose 6-phosphate + Orthophosphate (R00762, EC 3.1.3.11). Catalysed by fructose-1,6-bisphosphatase II / sedoheptulose-1,7-bisphosphatase: glpX (E3E11_03130).
(7) D-Fructose 6-phosphate + D-Glyceraldehyde 3-phosphate <=> D-Erythrose 4-phosphate + D-Xylulose 5-phosphate. Reaction R01067 (tkt), as in step 8 of module M00004.
(8) D-Erythrose 4-phosphate + Glycerone phosphate => Sedoheptulose 1,7-bisphosphate. Sedoheptulose 1,7-bisphosphate <=> Glycerone phosphate + D-Erythrose 4-phosphate (R01829, EC 4.1.2.13). Catalysed by fructose-bisphosphate aldolase, class II: fbaA.
(9) From the product of step 7: D-Erythrose 4-phosphate + D-Fructose 6-phosphate <=> Sedoheptulose 7-phosphate + D-Glyceraldehyde 3-phosphate. Reaction R08575 (E3E11_06420), as in step 7 of module M00004.
(10) From the product of step 8: Sedoheptulose 1,7-bisphosphate => Sedoheptulose 7-phosphate. Sedoheptulose 1,7-bisphosphate + H2O <=> Sedoheptulose 7-phosphate + Orthophosphate (R01845, EC 3.1.3.11, 3.1.3.37). Catalysed by fructose-1,6-bisphosphatase II / sedoheptulose-1,7-bisphosphatase: glpX.
(11) Sedoheptulose 7-phosphate + D-Glyceraldehyde 3-phosphate <=> D-Ribose 5-phosphate + D-Xylulose 5-phosphate. Reaction R01641 (tkt), as in step 6 of module M00004.
(12) D-Ribose 5-phosphate <=> D-Ribulose 5-phosphate. Reaction R01056 (rpiA), as in step 5 of module M00004.
(13) From the product of step 11: D-Xylulose 5-phosphate <=> D-Ribulose 5-phosphate. Reaction R01529 (rpe), as in step 4 of module M00004.
(14) D-Ribulose 5-phosphate => D-Ribulose 1,5-bisphosphate. Reaction R01523.

## Further reactions
* Acetyl-CoA => Malonyl-CoA. ATP + Acetyl-CoA + HCO3- <=> ADP + Orthophosphate + Malonyl-CoA (R00742, EC 6.4.1.2). Catalysed by acetyl-CoA carboxylase, biotin carboxylase subunit: accC (E3E11_05875); acetyl-CoA carboxylase carboxyl transferase subunit alpha: E3E11_07050; acetyl-CoA carboxylase carboxyl transferase subunit beta: E3E11_02710.
* Fumarate <=> (S)-Malate. (S)-Malate <=> Fumarate + H2O (R01082, EC 4.2.1.2). Catalysed by fumarate hydratase, class II: E3E11_06055.
* Phosphoenolpyruvate => Oxaloacetate. Orthophosphate + Oxaloacetate <=> H2O + Phosphoenolpyruvate + CO2 (R00345, EC 4.1.1.31). Catalysed by phosphoenolpyruvate carboxylase: E3E11_00765.
* alpha-D-Glucose => alpha-D-Glucose 6-phosphate. ATP + alpha-D-Glucose <=> ADP + alpha-D-Glucose 6-phosphate (R01786, EC 2.7.1.2). Catalysed by glucokinase: glk (E3E11_08360).
* Hydrogen peroxide => Oxygen. 2 Hydrogen peroxide <=> Oxygen + 2 H2O (R00009, EC 1.11.1.6). Catalysed by catalase: E3E11_03000, E3E11_04075.
* Glycine => L-Serine. 5,10-Methylenetetrahydrofolate + Glycine + H2O <=> Tetrahydrofolate + L-Serine (R00945, EC 2.1.2.1). Catalysed by glycine hydroxymethyltransferase: E3E11_08010.
* (S)-Malate <=> Pyruvate. (S)-Malate + NAD+ <=> Pyruvate + CO2 + NADH + H+ (R00214, EC 1.1.1.38). Catalysed by malate dehydrogenase (oxaloacetate-decarboxylating): E3E11_06060.
* Acetate => Acetyl-CoA. ATP + Acetate + CoA <=> AMP + Diphosphate + Acetyl-CoA (R00235, EC 6.2.1.1). Catalysed by acetyl-CoA synthetase: acs (E3E11_02475).
* 10-Formyltetrahydrofolate => 5,10-Methenyltetrahydrofolate. 5,10-Methenyltetrahydrofolate + H2O <=> 10-Formyltetrahydrofolate + H+ (R01655, EC 3.5.4.9). Catalysed by methylenetetrahydrofolate dehydrogenase (NADP+) / methenyltetrahydrofolate cyclohydrolase: folD (E3E11_02260).
* 5,10-Methenyltetrahydrofolate => 5,10-Methylenetetrahydrofolate. 5,10-Methylenetetrahydrofolate + NADP+ <=> 5,10-Methenyltetrahydrofolate + NADPH (R01220, EC 1.5.1.5). Catalysed by methylenetetrahydrofolate dehydrogenase (NADP+) / methenyltetrahydrofolate cyclohydrolase: folD.
* D-Ribose 5-phosphate <=> 5-Phospho-alpha-D-ribose 1-diphosphate. ATP + D-Ribose 5-phosphate <=> AMP + 5-Phospho-alpha-D-ribose 1-diphosphate (R01049, EC 2.7.6.1). Catalysed by ribose-phosphate pyrophosphokinase: E3E11_03720.
* Pyruvate => Acetyl-CoA. Pyruvate + CoA + NAD+ <=> Acetyl-CoA + CO2 + NADH + H+ (R00209, EC 1.2.1.104). Catalysed by pyruvate dehydrogenase E1 component subunit alpha: pdhA (E3E11_07895); pyruvate dehydrogenase E1 component subunit beta: E3E11_07900; dihydrolipoyl dehydrogenase: lpdA; pyruvate dehydrogenase E2 component (dihydrolipoyllysine-residue acetyltransferase): E3E11_07905.
* 2-Oxoglutarate => Succinyl-CoA. 2-Oxoglutarate + CoA + NAD+ <=> Succinyl-CoA + CO2 + NADH + H+ (R08549, EC 1.2.1.105). Catalysed by 2-oxoglutarate dehydrogenase E1 component: E3E11_02660; dihydrolipoyl dehydrogenase: lpdA; 2-oxoglutarate dehydrogenase E2 component (dihydrolipoamide succinyltransferase): sucB (E3E11_04050).
* alpha-D-Glucose 6-phosphate <=> beta-D-Fructose 6-phosphate (R02740, EC 5.3.1.9). Catalysed by glucose-6-phosphate isomerase: E3E11_06425; transaldolase / glucose-6-phosphate isomerase: E3E11_06420.
* L-Serine => Ammonia + Pyruvate. L-Serine <=> Pyruvate + Ammonia (R00220, EC 4.3.1.17). Catalysed by L-serine dehydratase: E3E11_03275.
* Formate => CO2. Formate + NAD+ <=> H+ + CO2 + NADH (R00519, EC 1.17.1.9). Catalysed by formate dehydrogenase: E3E11_05005.
* D-Gluconic acid => 6-Phospho-D-gluconate. ATP + D-Gluconic acid <=> ADP + 6-Phospho-D-gluconate (R01737, EC 2.7.1.12). Catalysed by gluconokinase: E3E11_06450.
* Formaldehyde => Formate. S-Formylglutathione + H2O <=> Formate + Glutathione (R00527, EC 3.1.2.12). Catalysed by S-formylglutathione hydrolase: fghA (E3E11_00195).
* Formaldehyde => Formate. Formaldehyde + NAD+ + H2O <=> Formate + NADH + H+ (R00604, EC 1.2.1.46). Catalysed by glutathione-independent formaldehyde dehydrogenase: E3E11_05055.
* Formaldehyde => Formate. S-(Hydroxymethyl)glutathione + NAD+ <=> S-Formylglutathione + NADH + H+ (R06983, EC 1.1.1.284). Catalysed by S-(hydroxymethyl)glutathione dehydrogenase / alcohol dehydrogenase: E3E11_00200.
* Links beta-D-Glucose and D-Glucono-1,5-lactone. beta-D-Glucose + NAD+ <=> D-Glucono-1,5-lactone + NADH + H+ (R01520, EC 1.1.1.47). Catalysed by glucose 1-dehydrogenase: E3E11_00215.
* Links beta-D-Glucose and D-Glucono-1,5-lactone. beta-D-Glucose + NADP+ <=> D-Glucono-1,5-lactone + NADPH + H+ (R01521, EC 1.1.1.47). Catalysed by glucose 1-dehydrogenase: E3E11_00215.

## Modules complete in this genome
* Serine biosynthesis, glycerate-3P => serine (M00020)
* Cysteine biosynthesis, serine => cysteine (M00021)
* Glycolysis, core module involving three-carbon compounds (M00002)
* Pentose phosphate pathway (Pentose phosphate cycle) (M00004)
* PRPP biosynthesis, ribose-5P => PRPP (M00005)
* Pentose phosphate pathway, oxidative phase, glucose-6P => ribulose-5P (M00006)
* Pentose phosphate pathway, non-oxidative phase, fructose-6P => ribose-5P (M00007)
* Entner-Doudoroff pathway, glucose-6P => glyceraldehyde-3P + pyruvate (M00008)
* Glycine cleavage system (M00621)
* Pyruvate oxidation, pyruvate => acetyl-CoA (M00307)
